HS (PaulineGHG/aucomana): L-serine degradation
Organism: an organism or community that the file does not name
3 reactions and 3 genes.

reaction | equation | compartment | EC | gene rule | PMID
L-serine ammonia-lyase | L-serine => H2O + 2-aminoprop-2-enoate | cytosol | - | (EcHS_A3300) or (EcHS_A1904) or (EcHS_A2941) | -
RXN-15124 | 2-aminoprop-2-enoate => 2-iminopropanoate | cytosol | - | - | -
RXN-15127 | 2-iminopropanoate + H2O => pyruvate + ammonium | cytosol | - | - | -

Genes: EcHS_A3300, EcHS_A1904, EcHS_A2941